One subsystem of ModelinRefCondition_2ahhmp_c (bgoli/cbmpy-dev), a genome-scale metabolic model of an organism or community that the file does not name: 10 reactions.
The model file names no subsystems; reactions are grouped by the subsystem or pathway that their identifiers have in BiGG, VMH, KEGG or MetaCyc, so a group may be only a fragment of its pathway.

reaction | equation | compartment | EC | gene rule | PMID
homoserine kinase | ATP + L-Homoserine -> ADP + H+ + O-Phospho-L-homoserine | cytosol | 2.7.1.39 | - | -
threonine synthase | H2O + O-Phospho-L-homoserine -> Phosphate + L-Threonine | cytosol | 4.2.3.1 | - | -
succinyl-diaminopimelate desuccinylase | H2O + N-Succinyl-LL-2,6-diaminoheptanedioate -> LL-2,6-Diaminoheptanedioate + Succinate | cytosol | 3.5.1.18 | - | -
diaminopimelate epimerase | LL-2,6-Diaminoheptanedioate <-> meso-2,6-Diaminoheptanedioate | cytosol | 5.1.1.7 | - | -
diaminopimelate decarboxylase | H+ + meso-2,6-Diaminoheptanedioate -> CO2 + L-Lysine | cytosol | 4.1.1.20 | - | -
lysine decarboxylase | H+ + L-Lysine -> CO2 + 1,5-Diaminopentane | cytosol | 4.1.1.18 | - | -
succinyldiaminopimelate transaminase | 2-Oxoglutarate + N-Succinyl-LL-2,6-diaminoheptanedioate <-> L-Glutamate + N-Succinyl-2-L-amino-6-oxoheptanedioate | cytosol | 2.6.1.17 | - | -
dihydrodipicolinate synthase | Pyruvate + L-Aspartate 4-semialdehyde -> H+ + 2 H2O + 2,3-Dihydrodipicolinate | cytosol | - | - | -
dihydrodipicolinate reductase (NADPH) | H+ + NADPH + 2,3-Dihydrodipicolinate -> NADP+ + 2,3,4,5-Tetrahydrodipicolinate | cytosol | 1.3.1.26 | - | -
tetrahydrodipicolinate succinylase | H2O + 2,3,4,5-Tetrahydrodipicolinate + Succinyl-CoA -> CoA + N-Succinyl-2-L-amino-6-oxoheptanedioate | cytosol | 2.3.1.117 | - | -

Subsystem: Threonine and Lysine Metabolism